Carbon fixation pathways in prokaryotes in Chlamydophila caviae (strain GPIC)
Subsystem of Path2Models BMID000000140441, a genome-scale metabolic model of Chlamydophila caviae (strain GPIC). It holds 15 reactions and 24 genes.
The model assigns no subsystems; reactions are grouped by the KEGG pathway of their KEGG reaction, so a group may be only a fragment of its pathway. Arrows are two-way because the pipeline did not curate directions.

1. Succinate:CoA ligase (ADP-forming) (MNXR4958_i), EC 6.2.1.4, 6.2.1.5
   ADP + phosphate + succinyl-CoA(5-) <-> CoA + succinate(2-) + ATP  (intracellular)
   Genes: CCA00783 or CCA00784
   KEGG R00405

2. Succinate:(acceptor) oxidoreductase (MNXR55430_i), EC 1.3.5.1, 1.3.99.1
   H(+) + succinate(2-) + FAD <-> H(+) + FADH2 + fumarate(2-)  (intracellular)
   Genes: CCA00967 or CCA00968 or CCA00969
   KEGG R00408

3. (S)-malate hydro-lyase (fumarate-forming) (MNXR2338_i), EC 4.2.1.2
   H2O + fumarate(2-) <-> (S)-malate  (intracellular)
   Genes: CCA00748 or MetaCyc_GH8L_778_MONOMER
   KEGG R01082

4. (S)-malate:NAD+ oxidoreductase (MNXR3464_i), EC 1.1.1.299, 1.1.1.37, 1.1.1.38
   H(+) + NADH(2-) + oxaloacetate <-> NAD(+) + (S)-malate  (intracellular)
   Genes: CCA00734 or MetaCyc_GH8L_763_MONOMER
   KEGG R00342

5. succinyl-CoA:malate CoA-transferase (MNXR14596_i), EC 2.8.3.-
   succinyl-CoA(5-) + (S)-malate <-> (S)-malyl-CoA + succinate(2-)  (intracellular)
   Genes: CCA00783 or CCA00784
   KEGG R00406

6. 5-methyltetrahydrofolate:NAD+ oxidoreductase (MNXR3644_i), EC 1.5.1.20
   H(+) + NADH(2-) + (6R)-5,10-methylenetetrahydrofolate <-> 5-methyltetrahydrofolate(2-) + NAD(+)  (intracellular)
   KEGG R07168

7. Acetyl-CoA:carbon-dioxide ligase (ADP-forming) (MNXR358_i), EC 6.4.1.2
   H(+) + malonyl-CoA(5-) + ADP + phosphate <-> acetyl-CoA(4-) + ATP + bicarbonate  (intracellular)
   Genes: CCA00346 or CCA00380 or CCA00553 or CCA00554
   KEGG R00742

8. pyruvate:ferredoxin 2-oxidoreductase (CoA-acetylating) (MNXR56605_i), EC 1.2.7.-, 1.2.7.1
   H(+) + CO(2) + reduced ferredoxin + acetyl-CoA(4-) <-> CoA + oxidized ferredoxin + pyruvate  (intracellular)
   Genes: CCA00476 or CCA00477 or CCA00478 or CCA00933
   KEGG R01196

9. 2-oxoglutarate:ferredoxin oxidoreductase (decarboxylating) (MNXR3972_i), EC 1.2.7.3
   2 H(+) + CO(2) + 2 reduced ferredoxin + succinyl-CoA(5-) <-> CoA + 2 oxidized ferredoxin + 2-oxoglutarate  (intracellular)
   Genes: CCA00218 or CCA00420 or CCA00421 or CCA00933
   KEGG R01197

10. ATP:pyruvate,water phosphotransferase (MNXR4414_i), EC 2.7.9.2
   H2O + pyruvate + ATP <-> 2 H(+) + AMP + phosphoenolpyruvate + phosphate  (intracellular)
   Genes: CCA00675
   KEGG R00199

11. phosphate:oxaloacetate carboxy-lyase (adding phosphate;phosphoenolpyruvate-forming) (MNXR4381_i), EC 4.1.1.31
   H(+) + oxaloacetate + phosphate <-> CO(2) + H2O + phosphoenolpyruvate  (intracellular)
   Genes: CCA00916
   KEGG R00345

12. 5,10-methylenetetrahydrofolate:NADP+ oxidoreductase (MNXR3642_i), EC 1.5.1.5
   (6R)-5,10-methylenetetrahydrofolate + NADP(+) <-> (6R)-5,10-methenyltetrahydrofolate + NADPH  (intracellular)
   Genes: CCA00448 or MetaCyc_GH8L_465_MONOMER
   KEGG R01220

13. 5,10-Methenyltetrahydrofolate 5-hydrolase (decyclizing) (MNXR3641_i), EC 3.5.4.9, 6.3.4.3
   H2O + (6R)-5,10-methenyltetrahydrofolate <-> H(+) + 10-formyltetrahydrofolate(2-)  (intracellular)
   Genes: CCA00448 or MetaCyc_GH8L_465_MONOMER
   KEGG R01655

14. Formate:tetrahydrofolate ligase (ADP-forming) (MNXR2319_i), EC 3.5.4.9, 6.3.4.3
   ATP + formate + (6S)-5,6,7,8-tetrahydrofolate <-> 10-formyltetrahydrofolate(2-) + ADP + phosphate  (intracellular)
   KEGG R00943

15. citrate hydro-lyase (cis-aconitate-forming) (MNXR443_i), EC 4.2.1.3, 4.2.1.4
   H2O + cis-aconitate(3-) <-> citrate  (intracellular)
   KEGG R01325

Genes: CCA00783, CCA00784, CCA00748, MetaCyc_GH8L_778_MONOMER, CCA00734, MetaCyc_GH8L_763_MONOMER, CCA00346, CCA00380, CCA00553, CCA00554, CCA00967, CCA00968, CCA00969, CCA00448, MetaCyc_GH8L_465_MONOMER, CCA00476, CCA00477, CCA00478, CCA00933, CCA00916, CCA00675, CCA00218, CCA00420, CCA00421